iCN718 strain model 470.1765: Reactions with no subsystem
Organism: Acinetobacter baumannii strain 470.1765
67 reactions and 29 genes.

1. Mannose 1 phosphate guanylyltransferase, EC 2.7.7.13
   GTP C10H12N5O14P3 + H+ + D-Mannose 1-phosphate ⇌ GDP-D-mannose + Diphosphate  (cytosol)

2. EXOPOLYS
   2.794 DTDP-L-rhamnose + 0.265 GDP-D-mannose + 2.117 D-Glucose → 2.794 DTDP C10H13N2O11P2 + 0.265 UDP C9H11N2O12P2  (cytosol)

3. UMP kinase, EC 2.7.4.14, 2.7.4.22, 2.7.4.4
   ATP C10H12N5O13P3 + UMP C9H11N2O9P ⇌ ADP C10H12N5O10P2 + UDP C9H11N2O12P2  (cytosol)
   Genes: ABAYE2062 or ABAYE1577

4. Hydroxypyruvate isomerase, EC 5.3.1.22
   Hydroxypyruvate ⇌ 2-Hydroxy-3-oxopropanoate  (cytosol)
   Genes: ABAYE3188

5. L-aspartate oxidase, EC 1.4.3.16, 1.4.3.2
   L-Aspartate + H2O + O2 → Hydrogen peroxide + Ammonium + Oxaloacetate  (cytosol)
   Genes: ABAYE0935

6. Coproporphyrinogen oxidase (O2 required), EC 1.3.3.3
   Coproporphyrinogen III + 2 H+ + O2 → 2 CO2 + 2 H2O + Protoporphyrinogen IX  (cytosol)
   Genes: ABAYE0378

7. Acetate transporter
   Acetate [extracellular space] → Acetate [cytosol]

8. Inorganic phosphate exchange, diffusion
   Phosphate [cytosol] → Phosphate [extracellular space]
   Genes: ABAYE2820

9. 2-dehydro-3-deoxy-phosphogluconate aldolase, EC 4.1.3.16, 4.1.3.42
   4 Hydroxy 2 oxoglutarate C5H4O6 ⇌ Glyoxylate + Pyruvate  (cytosol)
   Genes: ABAYE3280

10. Glycolate dehydrogenase (NAD), EC 1.1.1.26, 1.1.1.29, 1.1.1.79
   Glyoxylate + H+ + NADH ⇌ Glycolate C2H3O3 + NAD+  (cytosol)

11. Glycolate dehydrogenase (NADP), EC 1.1.1.79
   Glyoxylate + H+ + NADPH ⇌ Glycolate C2H3O3 + NADP+  (cytosol)

12. Methylisocitrate lyase, EC 4.1.3.30
   Methylisocitrate ⇌ Pyruvate + Succinate  (cytosol)
   Genes: ABAYE3793

13. Acetolactate synthase (step 2)
   2-(alpha-Hydroxyethyl)thiamine diphosphate + Pyruvate → (S)-2-Acetolactate + Thiamine diphosphate  (cytosol)
   Genes: (ABAYE2836 or ABAYE3239 or ABAYE3240) or ABAYE1030 or ABAYE0157 or (ABAYE1947 and ABAYE1948)

14. PDC
   2-(alpha-Hydroxyethyl)thiamine diphosphate ⇌ Acetaldehyde + Thiamine diphosphate  (cytosol)
   Genes: ABAYE1030

15. GGTP1
   5-l-glutamyl-peptide + Taurine C2H7NO3S → 5-l-glutamyl-taurine + Peptide  (cytosol)
   Genes: ABAYE2905

16. GGTP2
   5-l-glutamyl-peptide + Se-methylselenocysteine → Gamma-gamma-se-methylselenocysteine + Peptide  (cytosol)
   Genes: ABAYE2905

17. (3R)-3-Hydroxybutanoyl-CoA hydro-lyase, EC 4.2.1.55
   (R)-3-Hydroxybutyryl-CoA ⇌ Crotonoyl-CoA + H2O  (cytosol)
   Genes: ABAYE2836 or ABAYE3239 or ABAYE3240

18. Valine transaminase, EC 2.6.1.42, 2.6.1.6
   2-Oxoglutarate + L-Valine ⇌ 3-Methyl-2-oxobutanoate + L-Glutamate  (cytosol)
   Genes: ABAYE0483

19. PROTEIN
   0.488 L-Alanine + 0.281 L-Arginine + 0.229 L-Asparagine + 0.229 L-Aspartate + 40 ATP C10H12N5O13P3 + 0.087 L-Cysteine + 0.25 L-Glutamine + 0.25 L-Glutamate + 0.582 Glycine + 0.09 L-Histidine + 0.276 L-Isoleucine + 0.428 L-Leucine + 0.326 L-Lysine + 0.146 L-Methionine + 0.176 L-Phenylalanine + 0.21 L-Proline + 0.205 L-Serine + 0.241 L-Threonine + 0.054 L-Tryptophan + 0.131 L-Tyrosine + 0.402 L-Valine → 40 ADP C10H12N5O10P2 + 40 Phosphate + protein  (cytosol)

20. MTAM_1
   5-Formyltetrahydrofolate + 2 H+ ⇌ H2O + 5,10-Methenyltetrahydrofolate  (cytosol)

21. Sodium transport (uniport)
   Sodium [extracellular space] ⇌ Sodium [cytosol]

22. O2 transport  diffusion
   O2 [extracellular space] ⇌ O2 [cytosol]

23. Undecaprenyl diphosphate synthase, EC 2.5.1, 2.5.1.31, 2.5.1.
   Farnesyl diphosphate + 8 Isopentenyl diphosphate → 8 Diphosphate + Undecaprenyl diphosphate  (cytosol)

24. 4-(cytidine 5'-diphospho)-2-C-methyl-D-erythritol kinase, EC 2.7.1.148
   4-(cytidine 5'-diphospho)-2-C-methyl-D-erythritol + ATP C10H12N5O13P3 → 2-phospho-4-(cytidine 5'-diphospho)-2-C-methyl-D-erythritol + ADP C10H12N5O10P2 + H+  (cytosol)

25. Isopentenyl-diphosphate D-isomerase, EC 5.3.3.2
   Isopentenyl diphosphate → Dimethylallyl diphosphate  (cytosol)

26. 1-hydroxy-2-methyl-2-(E)-butenyl 4-diphosphate reductase (dmpp), EC 1.17.1.2
   1-hydroxy-2-methyl-2-(E)-butenyl 4-diphosphate + H+ + NADH → Dimethylallyl diphosphate + H2O + NAD+  (cytosol)

27. ATP synthase (four protons for one ATP), EC 3.6.3.14
   ADP C10H12N5O10P2 [cytosol] + 4 H+ [extracellular space] + Phosphate [cytosol] ⇌ ATP C10H12N5O13P3 [cytosol] + H2O [cytosol] + 3 H+ [cytosol]

28. PYR5CD2
   1-Pyrroline-5-carboxylate + 2 H2O + NADP+ → L-Glutamate + H+ + NADH  (cytosol)

29. L arabinoase extracellular transport
   L-Arabinose [extracellular space] → L-Arabinose [cytosol]

30. D-galactose transport via ABC system, EC 3.6.3.17
   ATP C10H12N5O13P3 [cytosol] + D-Galactose [extracellular space] + H2O [cytosol] → ADP C10H12N5O10P2 [cytosol] + D-Galactose [cytosol] + H+ [cytosol] + Phosphate [cytosol]

31. Mannose transport via ABC transporter
   ATP C10H12N5O13P3 [cytosol] + H2O [cytosol] + D-Mannose [extracellular space] → ADP C10H12N5O10P2 [cytosol] + H+ [cytosol] + D-Mannose [cytosol] + Phosphate [cytosol]

32. Glycerol transport via channel
   Glycerol [cytosol] → Glycerol [extracellular space]

33. D xylose reversible transport
   D-Xylose [extracellular space] → D-Xylose [cytosol]

34. D-ribose transport via ABC system, EC 3.6.3.17
   ATP C10H12N5O13P3 [cytosol] + H2O [cytosol] + D-Ribose [extracellular space] → ADP C10H12N5O10P2 [cytosol] + H+ [cytosol] + Phosphate [cytosol] + D-Ribose [cytosol]

35. L-rhamnose transport (ATP-dependent)
   ATP C10H12N5O13P3 [cytosol] + H2O [cytosol] + L-Rhamnose [extracellular space] → ADP C10H12N5O10P2 [cytosol] + H+ [cytosol] + Phosphate [cytosol] + L-Rhamnose [cytosol]

36. D-aspartate transport, extracellular
   D-Aspartate [cytosol] → D-Aspartate [extracellular space]

37. Maltotriose transport via ABC system, EC 3.6.3
   ATP C10H12N5O13P3 [cytosol] + H2O [cytosol] + Maltotriose C18H32O16 [extracellular space] → ADP C10H12N5O10P2 [cytosol] + H+ [cytosol] + Maltotriose C18H32O16 [cytosol] + Phosphate [cytosol]

38. Inositol transport in via ABC transport
   ATP C10H12N5O13P3 [cytosol] + H2O [cytosol] + Myo-Inositol [extracellular space] → ADP C10H12N5O10P2 [cytosol] + H+ [cytosol] + Myo-Inositol [cytosol] + Phosphate [cytosol]

39. Propionate transport inout via proton symport
   H+ [extracellular space] + Propionate (n-C3:0) [extracellular space] → H+ [cytosol] + Propionate (n-C3:0) [cytosol]

40. D malate transport in via proton symport
   H+ [extracellular space] + D-Malate [extracellular space] → H+ [cytosol] + D-Malate [cytosol]

41. Pyruvate transport in via proton symport
   H+ [extracellular space] + Pyruvate [extracellular space] → H+ [cytosol] + Pyruvate [cytosol]

42. LACLt2
   L-Lactate [extracellular space] ⇌ L-Lactate [cytosol]
   Genes: ABAYE3799

43. 2-Oxobutanoate transport (transport mechanism unknown - evidence from biolog data)
   2-Oxobutanoate [extracellular space] ⇌ 2-Oxobutanoate [cytosol]

44. 2-Oxobutanoate formate lyase, EC 2.3.1, 2.3.1.54
   2-Oxobutanoate + CoA → Formate + Propanoyl-CoA  (cytosol)

45. GAR transformylase-T, EC 2.1.2, 2.1.2.-
   ATP C10H12N5O13P3 + Formate + N1-(5-Phospho-D-ribosyl)glycinamide → ADP C10H12N5O10P2 + N2-Formyl-N1-(5-phospho-D-ribosyl)glycinamide + H+ + Phosphate  (cytosol)
   Genes: ABAYE2179

46. FGFT
   N2-Formyl-N1-(5-phospho-D-ribosyl)glycinamide + 3 H+ + 5,6,7,8-Tetrahydrofolate → N1-(5-Phospho-D-ribosyl)glycinamide + H2O + 5,10-Methenyltetrahydrofolate  (cytosol)
   Genes: ABAYE0888 or ABAYE2179

47. Purine-nucleoside phosphorylase (Adenosine), EC 2.4.2.1
   Adenosine + Phosphate ⇌ Adenine + Alpha-D-Ribose 1-phosphate  (cytosol)
   Genes: ABAYE0062

48. Glycine oxidase, EC 1.4.3.19, 1.4.3.3
   Glycine + H2O + O2 → Glyoxylate + Hydrogen peroxide + Ammonium  (cytosol)
   Genes: ABAYE2910

49. HPOXR
   2 Hydrogen peroxide → 2 H2O + 2 O2  (cytosol)

50. Methyl cis aconitase
   2-Methylcitrate → Methylisocitrate  (cytosol)

51. 3-oxopropionyl-CoA:NAD+ oxidoreductase
   H+ + Malonyl CoA C24H33N7O19P3S + NADPH → 3-oxopropionyl-CoA + H2O + NADP+  (cytosol)

52. 3-hydroxypropionyl-CoA:NADP+ oxidoreductase, EC 1.1.1.-
   3-oxopropionyl-CoA + H+ + NADPH → 3-Hydroxypropionyl-CoA + NADP+  (cytosol)

53. Citrate lyase, EC 4.1.3.6
   Citrate → Acetate + Oxaloacetate  (cytosol)

54. GLCD
   D-Glucose + NADP+ → D-Gluconate + NADPH  (cytosol)
   Genes: ABAYE0351

55. ARApts
   Phosphoenolpyruvate [cytosol] + D-Xylose [extracellular space] → Pyruvate [cytosol] + D-Xylulose 5-phosphate [cytosol]

56. XYLpts
   D-Xylose [extracellular space] → D-Xylulose 5-phosphate [cytosol]

57. Nitrite transport, extracellular
   Nitrite [extracellular space] → Nitrite [cytosol]
   Genes: ABAYE1150 or ABAYE1725 or ABAYE1768 or ABAYE1785

58. DNA
   4.4 ATP C10H12N5O13P3 + 0.987 DATP C10H12N5O12P3 + 0.631 DCTP C9H12N3O13P3 + 0.631 DGTP C10H12N5O13P3 + 0.987 DTTP C10H13N2O14P3 → 4.4 ADP C10H12N5O10P2 + 4.4 Phosphate + 3.237 Diphosphate  (cytosol)

59. Dna sink transport reaction
   →

60. RNA
   2.045 ATP C10H12N5O13P3 + 0.686 CTP C9H12N3O14P3 + 0.92 GTP C10H12N5O14P3 + 0.689 UTP C9H11N2O15P3 → 1.25 ADP C10H12N5O10P2 + 1.25 Phosphate + 3.091 Diphosphate + RNA c  (cytosol)

61. CAV
   0.163 CoA + 0.159 FAD + 0.274 FMN C17H19N4O9P + 0.405 Menaquinone 8 + 0.188 NAD+ + 0.168 NADP+ + 0.739 Pyridoxine + 0.281 5,6,7,8-Tetrahydrofolate → Cav c  (cytosol)

62. PHOSPHOLIPID
   0.12 2-Acyl-sn-glycero-3-phosphoethanolamine (n-C16:0) + 0.168 Cardiolipin (tetrahexadecanoyl, n-C16:0) + 0.548 Phosphatidylethanolamine (dihexadecanoyl, n-C16:0) + 0.302 Phosphatidylglycerol (dihexadecanoyl, n-C16:0) → Phospholipid c  (cytosol)

63. LIPIDS
   0.157 Beta hydroxy dodecanoic acid + 0.058 Decanoyl acyl carrier protein + 0.185 Dodecanoyl-ACP + 0.067 Heptadecanoyl-ACP + 0.06 Heptadecenoyl-ACP + 1.082 Hexanoyl acyl carrier protein + 0.74 Hexadecenoyl-ACP + 0.032 Octanoyl acyl carrier protein + 1.443 Octadecenoyl-ACP + 0.012 Pentadecanoyl-ACP + 0.013 Tetradecanoyl-ACP → 3.692 Acyl carrier protein + Lipids c  (cytosol)

64. LPS_1
   0.079 Beta hydroxy dodecanoic acid + 0.071 Beta hydroxy tetradecanoic acid + 0.037 Dodecanoyl-ACP + 0.018 DTDP-L-rhamnose + 0.821 D-Glucose + 0.014 Hexanoyl acyl carrier protein + 0.182 3-Deoxy-D-manno-2-octulosonate + 0.009 Octanoyl acyl carrier protein + 0.008 Octadecenoyl-ACP + 0.255 UDP N acetyl D galactosamine C17H25N3O17P2 + 0.365 UDP-N-acetyl-D-glucosamine + 0.656 UDPgalactose → 0.068 Acyl carrier protein + 0.068 DTDP C10H13N2O11P2 + Lps c + 1.276 UDP C9H11N2O12P2  (cytosol)

65. 5-methyltetrahydropteroyltriglutamate methyltransferase
   S-Adenosyl-L-homocysteine + H+ + 5 Methyltetrahydropteroyltri L glutamate C25H36N8O12 → S-Adenosyl-L-methionine + Tetrahydropteroyltri L glutamate C24H34N8O12  (cytosol)

66. ABAH
   2-Octaprenyl-3-methyl-6-methoxy- 1,4-benzoquinol + S-Adenosyl-L-methionine ⇌ S-Adenosyl-L-homocysteine + H+ + Ubiquinone-8  (cytosol)
   Genes: ABAYE3834

67. Homocysteine S-methyltransferase, EC 2.1.1, 2.1.1.10
   S-Adenosyl-L-methionine + L-Homocysteine → S-Adenosyl-L-homocysteine + H+ + L-Methionine  (cytosol)
   Genes: ABAYE2871

Genes: ABAYE3188, ABAYE3793, ABAYE2062, ABAYE1577, ABAYE0935, ABAYE0378, ABAYE2820, ABAYE3280, ABAYE2905, ABAYE1030, ABAYE2836, ABAYE3239, ABAYE3240, ABAYE0483, ABAYE0888, ABAYE2179, ABAYE0157, ABAYE1947, ABAYE1948, ABAYE3799, ABAYE0062, ABAYE3834, ABAYE2871, ABAYE2910, ABAYE0351, ABAYE1150, ABAYE1725, ABAYE1768, ABAYE1785